One subsystem of EL (cumbof/muODE), a genome-scale metabolic model of an organism or community that the file does not name: 4 reactions and 2 genes.

1. N-Acetyl-D-glucosamine-6-phosphate amidohydrolase, EC 3.5.1.25
   H2O + N-Acetyl-D-glucosamine 6-phosphate -> Acetate + D-Glucosamine phosphate  (cytosol)
   Genes: CP001726_1_2149

2. N-Acetyl-D-galactosamine 6-phosphate amidohydrolase, EC 3.5.1.25
   H2O + N-Acetyl-D-galactosamine 6-phosphate <-> Acetate + D-Galactosamine 6-phosphate  (cytosol)
   Genes: CP001726_1_2149

3. D-glucosamine-6-phosphate aminohydrolase (ketol isomerizing), EC 3.5.99.6
   H2O + D-Glucosamine phosphate -> NH3 + D-fructose-6-phosphate  (cytosol)
   Genes: CP001726_1_2150

4. D-glucosamine-6-phosphate aminohydrolase (ketol isomerizing), EC 3.5.99.6
   H2O + D-Glucosamine phosphate -> NH3 + 6-O-phosphonato-beta-D-fructofuranose  (cytosol)
   Genes: CP001726_1_2150

Genes: CP001726_1_2150, CP001726_1_2149

Subsystem: N-acetylglucosamine degradation I